One subsystem of AGORA2 Escherichia coli PA19, a genome-scale metabolic model of Escherichia coli PA19, version 2.01: 1129 reactions (part 4 of 6).

reaction | equation | compartment | EC | gene rule | PMID
Glycyl-L-aspartate transport via ABC system, periplasmatic | ATP [cytosol] + Glycyl-L-aspartate [periplasm] + H2O [cytosol] → ADP [cytosol] + Glycyl-L-aspartate [cytosol] + H+ [cytosol] + phosphate [cytosol] | several | - | - | -
glycine betaine diffusion extracellular to periplasm | glycine betaine [extracellular space] ⇌ glycine betaine [periplasm] | several | - | - | -
Glycine betaine transport via ABC system, periplasmatic | ATP [cytosol] + glycine betaine [periplasm] + H2O [cytosol] → ADP [cytosol] + glycine betaine [cytosol] + H+ [cytosol] + phosphate [cytosol] | several | - | - | -
Glycine betaine transport via proton symport, reversible, periplasmatic | glycine betaine [periplasm] + H+ [periplasm] ⇌ glycine betaine [cytosol] + H+ [cytosol] | several | - | - | -
Glycerol 3-phosphate diffusion extracellular to periplasm | Glycerol 3-phosphate [extracellular space] ⇌ Glycerol 3-phosphate [periplasm] | several | - | - | -
sn-Glycerol 3-phosphate transport via ABC system, periplasmatic | ATP [cytosol] + Glycerol 3-phosphate [periplasm] + H2O [cytosol] → ADP [cytosol] + Glycerol 3-phosphate [cytosol] + H+ [cytosol] + phosphate [cytosol] | several | 3.6.3.20 | - | -
glycerol-3-phosphate transport in via proton symport irreversible, periplasmatic | Glycerol 3-phosphate [periplasm] + H+ [periplasm] → Glycerol 3-phosphate [cytosol] + H+ [cytosol] | several | - | - | -
Gly-Cys diffusion extracellular to periplasm | Gly-Cys [extracellular space] ⇌ Gly-Cys [periplasm] | several | - | - | -
Gly-Cys ABC transporter, periplasmatic | ATP [cytosol] + Gly-Cys [periplasm] + H2O [cytosol] → ADP [cytosol] + Gly-Cys [cytosol] + H+ [cytosol] + phosphate [cytosol] | several | - | - | -
Glycerol diffusion extracellular to periplasm | Glycerol [extracellular space] ⇌ Glycerol [periplasm] | several | - | - | -
Glycerol Transport via Channel, periplasmatic | Glycerol [cytosol] ⇌ Glycerol [periplasm] | several | - | - | -
Glycyl-L-glutamine diffusion extracellular to periplasm | Glycyl-L-glutamine [extracellular space] ⇌ Glycyl-L-glutamine [periplasm] | several | - | - | -
Glycyl-L-glutamine transport via ABC system, periplasmatic | ATP [cytosol] + Glycyl-L-glutamine [periplasm] + H2O [cytosol] → ADP [cytosol] + Glycyl-L-glutamine [cytosol] + H+ [cytosol] + phosphate [cytosol] | several | - | - | -
Glycyl-L-glutamate diffusion extracellular to periplasm | Glycyl-L-glutamate [extracellular space] ⇌ Glycyl-L-glutamate [periplasm] | several | - | - | -
Glycyl-L-glutamate transport via ABC system, periplasmatic | ATP [cytosol] + Glycyl-L-glutamate [periplasm] + H2O [cytosol] → ADP [cytosol] + Glycyl-L-glutamate [cytosol] + H+ [cytosol] + phosphate [cytosol] | several | - | - | -
Glycylleucine diffusion extracellular to periplasm | Glycylleucine [extracellular space] ⇌ Glycylleucine [periplasm] | several | - | - | -
Transport of Glycylleucine by the Apical Pept1 Amino Acid Transporters, periplasmatic | Glycylleucine [periplasm] + H+ [periplasm] → Glycylleucine [cytosol] + H+ [cytosol] | several | - | - | -
Glycyl-L-methionine diffusion extracellular to periplasm | Glycyl-L-methionine [extracellular space] ⇌ Glycyl-L-methionine [periplasm] | several | - | - | -
Glycyl-L-methionine transport via ABC system, periplasmatic | ATP [cytosol] + Glycyl-L-methionine [periplasm] + H2O [cytosol] → ADP [cytosol] + Glycyl-L-methionine [cytosol] + H+ [cytosol] + phosphate [cytosol] | several | - | - | -
Glycylphenylalanine diffusion extracellular to periplasm | Glycylphenylalanine [extracellular space] ⇌ Glycylphenylalanine [periplasm] | several | - | - | -
Glycyl-L-phenylalanine transport via ABC system, periplasmatic | ATP [cytosol] + Glycylphenylalanine [periplasm] + H2O [cytosol] → ADP [cytosol] + Glycylphenylalanine [cytosol] + H+ [cytosol] + phosphate [cytosol] | several | - | - | -
Glycylproline diffusion extracellular to periplasm | Glycylproline [extracellular space] ⇌ Glycylproline [periplasm] | several | - | - | -
Glycyl-L-proline transport via ABC system, periplasmatic | ATP [cytosol] + Glycylproline [periplasm] + H2O [cytosol] → ADP [cytosol] + Glycylproline [cytosol] + H+ [cytosol] + phosphate [cytosol] | several | - | - | -
Glycyl-L-tyrosine diffusion extracellular to periplasm | Glycyl-L-tyrosine [extracellular space] ⇌ Glycyl-L-tyrosine [periplasm] | several | - | - | -
Glycyl-L-tyrosine transport via ABC system, periplasmatic | ATP [cytosol] + Glycyl-L-tyrosine [periplasm] + H2O [cytosol] → ADP [cytosol] + Glycyl-L-tyrosine [cytosol] + H+ [cytosol] + phosphate [cytosol] | several | - | - | -
Glycine diffusion extracellular to periplasm | Glycine [extracellular space] ⇌ Glycine [periplasm] | several | - | - | -
Glycine Reversible Transport via Proton Symport, periplasmatic | Glycine [periplasm] + H+ [periplasm] ⇌ Glycine [cytosol] + H+ [cytosol] | several | - | - | -
Gemfibrozil 1-O-Beta-Glucuronide diffusion extracellular to periplasm | Gemfibrozil 1-O-Beta-Glucuronide [extracellular space] ⇌ Gemfibrozil 1-O-Beta-Glucuronide [periplasm] | several | - | - | -
Glucuronate transport in via proton symport Gemfibrozil 1-O-Beta-Glucuronide, periplasmatic | Gemfibrozil 1-O-Beta-Glucuronide [periplasm] + H+ [periplasm] → Gemfibrozil 1-O-Beta-Glucuronide [cytosol] + H+ [cytosol] | several | - | - | -
M3 Glucuronide diffusion extracellular to periplasm | M3 Glucuronide [extracellular space] ⇌ M3 Glucuronide [periplasm] | several | - | - | -
Glucuronate transport in via proton symport M3 Glucuronide, periplasmatic | M3 Glucuronide [periplasm] + H+ [periplasm] → M3 Glucuronide [cytosol] + H+ [cytosol] | several | - | - | -
beta-glucuronidase reaction product export Gemfibrozil M3 (Benzoic Acid Metabolite), periplasmatic | Gemfibrozil M3 (Benzoic Acid Metabolite) [cytosol] → Gemfibrozil M3 (Benzoic Acid Metabolite) [periplasm] | several | - | - | -
Gemfibrozil M3 (Benzoic Acid Metabolite) diffusion extracellular to periplasm | Gemfibrozil M3 (Benzoic Acid Metabolite) [extracellular space] ⇌ Gemfibrozil M3 (Benzoic Acid Metabolite) [periplasm] | several | - | - | -
M2 Glucuronide diffusion extracellular to periplasm | M2 Glucuronide [extracellular space] ⇌ M2 Glucuronide [periplasm] | several | - | - | -
Glucuronate transport in via proton symport M2 Glucuronide, periplasmatic | M2 Glucuronide [periplasm] + H+ [periplasm] → M2 Glucuronide [cytosol] + H+ [cytosol] | several | - | - | -
beta-glucuronidase reaction product export Gemfibrozil M2 (Benzyl Alcohol Metabolite), periplasmatic | Gemfibrozil M2 (Benzyl Alcohol Metabolite) [cytosol] → Gemfibrozil M2 (Benzyl Alcohol Metabolite) [periplasm] | several | - | - | -
Gemfibrozil M2 (Benzyl Alcohol Metabolite) diffusion extracellular to periplasm | Gemfibrozil M2 (Benzyl Alcohol Metabolite) [extracellular space] ⇌ Gemfibrozil M2 (Benzyl Alcohol Metabolite) [periplasm] | several | - | - | -
M1 Glucuronide diffusion extracellular to periplasm | M1 Glucuronide [extracellular space] ⇌ M1 Glucuronide [periplasm] | several | - | - | -
Glucuronate transport in via proton symport M1 Glucuronide, periplasmatic | M1 Glucuronide [periplasm] + H+ [periplasm] → M1 Glucuronide [cytosol] + H+ [cytosol] | several | - | - | -
beta-glucuronidase reaction product export Gemfibrozil M1 (4-Ring Hydroxylated Metabolite), periplasmatic | Gemfibrozil M1 (4-Ring Hydroxylated Metabolite) [cytosol] → Gemfibrozil M1 (4-Ring Hydroxylated Metabolite) [periplasm] | several | - | - | -
Gemfibrozil M1 (4-Ring Hydroxylated Metabolite) diffusion extracellular to periplasm | Gemfibrozil M1 (4-Ring Hydroxylated Metabolite) [extracellular space] ⇌ Gemfibrozil M1 (4-Ring Hydroxylated Metabolite) [periplasm] | several | - | - | -
beta-glucuronidase reaction product export Gemfibrozil, periplasmatic | Gemfibrozil [cytosol] → Gemfibrozil [periplasm] | several | - | - | -
Gemfibrozil diffusion extracellular to periplasm | Gemfibrozil [extracellular space] ⇌ Gemfibrozil [periplasm] | several | - | - | -
Guanosine diffusion extracellular to periplasm | Guanosine [extracellular space] ⇌ Guanosine [periplasm] | several | - | - | -
Guanosine Transport in via Proton Symport Reversible, periplasmatic | Guanosine [periplasm] + H+ [periplasm] ⇌ Guanosine [cytosol] + H+ [cytosol] | several | - | - | -
glucuronide-thiomethyl-acetaminophen conjugate diffusion extracellular to periplasm | glucuronide-thiomethyl-acetaminophen conjugate [extracellular space] ⇌ glucuronide-thiomethyl-acetaminophen conjugate [periplasm] | several | - | - | -
Glucuronate transport in via proton symport glucuronide-thiomethyl-acetaminophen conjugate, periplasmatic | glucuronide-thiomethyl-acetaminophen conjugate [periplasm] + H+ [periplasm] → glucuronide-thiomethyl-acetaminophen conjugate [cytosol] + H+ [cytosol] | several | - | - | -
Water diffusion extracellular to periplasm | H2O [extracellular space] ⇌ H2O [periplasm] | several | - | - | -
H2O Transport via Diffusion, periplasmatic | H2O [periplasm] ⇌ H2O [cytosol] | several | - | - | -
hydrogen transport, periplasmatic | Hydrogen [cytosol] ⇌ Hydrogen [periplasm] | several | - | - | -
Hydrogen diffusion extracellular to periplasm | Hydrogen [extracellular space] ⇌ Hydrogen [periplasm] | several | - | - | -
Hexadecanoate (n-C16:0) diffusion extracellular to periplasm | Hexadecanoate (n-C16:0) [extracellular space] ⇌ Hexadecanoate (n-C16:0) [periplasm] | several | - | - | -
Hexadecanoate transport via proton symport, periplasmatic | H+ [periplasm] + Hexadecanoate (n-C16:0) [periplasm] → H+ [cytosol] + Hexadecanoate (n-C16:0) [cytosol] | several | - | - | -
hexanesulfonate diffusion extracellular to periplasm | hexanesulfonate [extracellular space] ⇌ hexanesulfonate [periplasm] | several | - | - | -
hexanesulfonate transport via ABC system, periplasmatic | ATP [cytosol] + H2O [cytosol] + hexanesulfonate [periplasm] → ADP [cytosol] + H+ [cytosol] + hexanesulfonate [cytosol] + phosphate [cytosol] | several | - | - | -
Mercury (Hg+2) ABC transporter, periplasmatic | ATP [cytosol] + H2O [cytosol] + Hg2+ [cytosol] → ADP [cytosol] + H+ [cytosol] + Hg2+ [periplasm] + phosphate [cytosol] | several | - | - | -
Hg2+ diffusion extracellular to periplasm | Hg2+ [extracellular space] ⇌ Hg2+ [periplasm] | several | - | - | -
L-histidine diffusion extracellular to periplasm | L-histidine [extracellular space] ⇌ L-histidine [periplasm] | several | - | - | -
Transport of L-Histidine by Y+ Transporter, periplasmatic | L-histidine [cytosol] ⇌ L-histidine [periplasm] | several | - | - | -
L-histidine transport via ABC system, periplasmatic | ATP [cytosol] + H2O [cytosol] + L-histidine [periplasm] → ADP [cytosol] + H+ [cytosol] + L-histidine [cytosol] + phosphate [cytosol] | several | 3.6.3.21 | - | -
L histidine transport in via proton symport, periplasmatic | H+ [periplasm] + L-histidine [periplasm] → H+ [cytosol] + L-histidine [cytosol] | several | - | - | -
Hesperetin 3,7-Diglucuronide diffusion extracellular to periplasm | Hesperetin 3,7-Diglucuronide [extracellular space] ⇌ Hesperetin 3,7-Diglucuronide [periplasm] | several | - | - | -
Glucuronate transport in via proton symport Hesperetin 3 7-Diglucuronide, periplasmatic | H+ [periplasm] + Hesperetin 3,7-Diglucuronide [periplasm] → H+ [cytosol] + Hesperetin 3,7-Diglucuronide [cytosol] | several | - | - | -
Hesperetin 3-O-Glucuronide 7-Sulfate diffusion extracellular to periplasm | Hesperetin 3-O-Glucuronide 7-Sulfate [extracellular space] ⇌ Hesperetin 3-O-Glucuronide 7-Sulfate [periplasm] | several | - | - | -
Glucuronate transport in via proton symport Hesperetin 3-O-Glucuronide 7-Sulfate, periplasmatic | H+ [periplasm] + Hesperetin 3-O-Glucuronide 7-Sulfate [periplasm] → H+ [cytosol] + Hesperetin 3-O-Glucuronide 7-Sulfate [cytosol] | several | - | - | -
Hesperetin 3-O-Glucuronide (Aglycone Of Hesperidin) diffusion extracellular to periplasm | Hesperetin 3-O-Glucuronide (Aglycone Of Hesperidin) [extracellular space] ⇌ Hesperetin 3-O-Glucuronide (Aglycone Of Hesperidin) [periplasm] | several | - | - | -
Glucuronate transport in via proton symport Hesperetin 3-O-Glucuronide (Aglycone Of Hesperidin), periplasmatic | H+ [periplasm] + Hesperetin 3-O-Glucuronide (Aglycone Of Hesperidin) [periplasm] → H+ [cytosol] + Hesperetin 3-O-Glucuronide (Aglycone Of Hesperidin) [cytosol] | several | - | - | -
beta-glucuronidase reaction product export Hesperetin 3-O-Glucuronide (Aglycone Of Hesperidin), periplasmatic | Hesperetin 3-O-Glucuronide (Aglycone Of Hesperidin) [cytosol] → Hesperetin 3-O-Glucuronide (Aglycone Of Hesperidin) [periplasm] | several | - | - | -
beta-glucuronidase reaction product export Hesperetin 3-O-Sulfate, periplasmatic | Hesperetin 3-O-Sulfate [cytosol] → Hesperetin 3-O-Sulfate [periplasm] | several | - | - | -
Hesperetin 3-O-Sulfate diffusion extracellular to periplasm | Hesperetin 3-O-Sulfate [extracellular space] ⇌ Hesperetin 3-O-Sulfate [periplasm] | several | - | - | -
Hesperetin 7-O-Glucuronide 3-Sulfate diffusion extracellular to periplasm | Hesperetin 7-O-Glucuronide 3-Sulfate [extracellular space] ⇌ Hesperetin 7-O-Glucuronide 3-Sulfate [periplasm] | several | - | - | -
Glucuronate transport in via proton symport Hesperetin 7-O-Glucuronide 3-Sulfate, periplasmatic | H+ [periplasm] + Hesperetin 7-O-Glucuronide 3-Sulfate [periplasm] → H+ [cytosol] + Hesperetin 7-O-Glucuronide 3-Sulfate [cytosol] | several | - | - | -
Hesperetin 7-O-Glucuronide (Aglycone Of Hesperidin) diffusion extracellular to periplasm | Hesperetin 7-O-Glucuronide (Aglycone Of Hesperidin) [extracellular space] ⇌ Hesperetin 7-O-Glucuronide (Aglycone Of Hesperidin) [periplasm] | several | - | - | -
Glucuronate transport in via proton symport Hesperetin 7-O-Glucuronide (Aglycone Of Hesperidin), periplasmatic | H+ [periplasm] + Hesperetin 7-O-Glucuronide (Aglycone Of Hesperidin) [periplasm] → H+ [cytosol] + Hesperetin 7-O-Glucuronide (Aglycone Of Hesperidin) [cytosol] | several | - | - | -
beta-glucuronidase reaction product export Hesperetin 7-O-Glucuronide (Aglycone Of Hesperidin), periplasmatic | Hesperetin 7-O-Glucuronide (Aglycone Of Hesperidin) [cytosol] → Hesperetin 7-O-Glucuronide (Aglycone Of Hesperidin) [periplasm] | several | - | - | -
beta-glucuronidase reaction product export Hesperetin 7-O-Sulfate, periplasmatic | Hesperetin 7-O-Sulfate [cytosol] → Hesperetin 7-O-Sulfate [periplasm] | several | - | - | -
Hesperetin 7-O-Sulfate diffusion extracellular to periplasm | Hesperetin 7-O-Sulfate [extracellular space] ⇌ Hesperetin 7-O-Sulfate [periplasm] | several | - | - | -
beta-glucuronidase reaction product export Hesperetin, periplasmatic | Hesperetin [cytosol] → Hesperetin [periplasm] | several | - | - | -
Hesperetin diffusion extracellular to periplasm | Hesperetin [extracellular space] ⇌ Hesperetin [periplasm] | several | - | - | -
Hypoxanthine diffusion extracellular to periplasm | Hypoxanthine [extracellular space] ⇌ Hypoxanthine [periplasm] | several | - | - | -
Hypoxanthine transport irreversible, periplasmatic | Hypoxanthine [periplasm] → Hypoxanthine [cytosol] | several | - | - | -
proton diffusion extracellular to periplasm | H+ [extracellular space] ⇌ H+ [periplasm] | several | - | - | -
ibuprofen acyl glucuronide diffusion extracellular to periplasm | ibuprofen acyl glucuronide [extracellular space] ⇌ ibuprofen acyl glucuronide [periplasm] | several | - | - | -
Glucuronate transport in via proton symport ibuprofen acyl glucuronide, periplasmatic | H+ [periplasm] + ibuprofen acyl glucuronide [periplasm] → H+ [cytosol] + ibuprofen acyl glucuronide [cytosol] | several | - | - | -
beta-glucuronidase reaction product export ibuprofen-S, periplasmatic | ibuprofen-S [cytosol] → ibuprofen-S [periplasm] | several | - | - | -
ibuprofen-S diffusion extracellular to periplasm | ibuprofen-S [extracellular space] ⇌ ibuprofen-S [periplasm] | several | - | - | -
L-Idonate diffusion extracellular to periplasm | L-Idonate [extracellular space] ⇌ L-Idonate [periplasm] | several | - | - | -
L-idonate transport via proton symport, reversible, periplasmatic | H+ [periplasm] + L-Idonate [periplasm] ⇌ H+ [cytosol] + L-Idonate [cytosol] | several | 3.6.3 | - | -
L-isoleucine diffusion extracellular to periplasm | L-isoleucine [extracellular space] ⇌ L-isoleucine [periplasm] | several | - | - | -
L-isoleucine transport via ABC system, periplasmatic | ATP [cytosol] + H2O [cytosol] + L-isoleucine [periplasm] → ADP [cytosol] + H+ [cytosol] + L-isoleucine [cytosol] + phosphate [cytosol] | several | - | - | -
L-isoleucine reversible transport via proton symport, periplasmatic | H+ [periplasm] + L-isoleucine [periplasm] ⇌ H+ [cytosol] + L-isoleucine [cytosol] | several | - | - | -
Indomethacin Glucuronide diffusion extracellular to periplasm | Indomethacin Glucuronide [extracellular space] ⇌ Indomethacin Glucuronide [periplasm] | several | - | - | -
Glucuronate transport in via proton symport Indomethacin Glucuronide, periplasmatic | H+ [periplasm] + Indomethacin Glucuronide [periplasm] → H+ [cytosol] + Indomethacin Glucuronide [cytosol] | several | - | - | -
beta-glucuronidase reaction product export Indomethacin, periplasmatic | Indomethacin [cytosol] → Indomethacin [periplasm] | several | - | - | -
Indomethacin diffusion extracellular to periplasm | Indomethacin [extracellular space] ⇌ Indomethacin [periplasm] | several | - | - | -
indole-3-acetate diffusion extracellular to periplasm | indole-3-acetate [extracellular space] ⇌ indole-3-acetate [periplasm] | several | - | - | -
Indole-3-acetate transport in via proton symport reversible, periplasmatic | H+ [periplasm] + indole-3-acetate [periplasm] ⇌ H+ [cytosol] + indole-3-acetate [cytosol] | several | - | - | -
Indole diffusion extracellular to periplasm | Indole [extracellular space] ⇌ Indole [periplasm] | several | - | - | -
Indole transport via proton symport, reversible, periplasmatic | H+ [periplasm] + Indole [periplasm] ⇌ H+ [cytosol] + Indole [cytosol] | several | - | - | -
Inosine diffusion extracellular to periplasm | Inosine [extracellular space] ⇌ Inosine [periplasm] | several | - | - | -
Inosine Transport in via Proton Symport, Reversible, periplasmatic | H+ [periplasm] + Inosine [periplasm] ⇌ H+ [cytosol] + Inosine [cytosol] | several | - | - | -
Indanyl Glucuronide M1 diffusion extracellular to periplasm | Indanyl Glucuronide M1 [extracellular space] ⇌ Indanyl Glucuronide M1 [periplasm] | several | - | - | -
Glucuronate transport in via proton symport Indanyl Glucuronide M1, periplasmatic | H+ [periplasm] + Indanyl Glucuronide M1 [periplasm] → H+ [cytosol] + Indanyl Glucuronide M1 [cytosol] | several | - | - | -
beta-glucuronidase reaction product export Indinavir, periplasmatic | Indinavir [cytosol] → Indinavir [periplasm] | several | - | - | -
Indinavir diffusion extracellular to periplasm | Indinavir [extracellular space] ⇌ Indinavir [periplasm] | several | - | - | -
Isethionic acid diffusion extracellular to periplasm | Isethionic acid [extracellular space] ⇌ Isethionic acid [periplasm] | several | - | - | -
isethionate transport via ABC system, periplasmatic | ATP [cytosol] + H2O [cytosol] + Isethionic acid [periplasm] → ADP [cytosol] + H+ [cytosol] + Isethionic acid [cytosol] + phosphate [cytosol] | several | - | - | -
Isoniazid diffusion extracellular to periplasm | Isoniazid [extracellular space] ⇌ Isoniazid [periplasm] | several | - | - | -
Isoniazid permease, periplasmatic | Isoniazid [periplasm] ⇌ Isoniazid [cytosol] | several | - | - | -
Isosorbide 5-Mononitrate 2-Beta-D-Glucuronide diffusion extracellular to periplasm | Isosorbide 5-Mononitrate 2-Beta-D-Glucuronide [extracellular space] ⇌ Isosorbide 5-Mononitrate 2-Beta-D-Glucuronide [periplasm] | several | - | - | -
Glucuronate transport in via proton symport Isosorbide 5-Mononitrate 2-Beta-D-Glucuronide, periplasmatic | H+ [periplasm] + Isosorbide 5-Mononitrate 2-Beta-D-Glucuronide [periplasm] → H+ [cytosol] + Isosorbide 5-Mononitrate 2-Beta-D-Glucuronide [cytosol] | several | - | - | -
beta-glucuronidase reaction product export Isosorbide 5-Mononitrate, periplasmatic | Isosorbide 5-Mononitrate [cytosol] → Isosorbide 5-Mononitrate [periplasm] | several | - | - | -
Isosorbide 5-Mononitrate  diffusion extracellular to periplasm | Isosorbide 5-Mononitrate [extracellular space] ⇌ Isosorbide 5-Mononitrate [periplasm] | several | - | - | -
Ketoprofen Glucuronide diffusion extracellular to periplasm | Ketoprofen Glucuronide [extracellular space] ⇌ Ketoprofen Glucuronide [periplasm] | several | - | - | -
Glucuronate transport in via proton symport Ketoprofen Glucuronide, periplasmatic | H+ [periplasm] + Ketoprofen Glucuronide [periplasm] → H+ [cytosol] + Ketoprofen Glucuronide [cytosol] | several | - | - | -
beta-glucuronidase reaction product export Ketoprofen (2-(3-Benzoylphenyl)Propionic Acid), periplasmatic | Ketoprofen (2-(3-Benzoylphenyl)Propionic Acid) [cytosol] → Ketoprofen (2-(3-Benzoylphenyl)Propionic Acid) [periplasm] | several | - | - | -
Ketoprofen (2-(3-Benzoylphenyl)Propionic Acid) diffusion extracellular to periplasm | Ketoprofen (2-(3-Benzoylphenyl)Propionic Acid) [extracellular space] ⇌ Ketoprofen (2-(3-Benzoylphenyl)Propionic Acid) [periplasm] | several | - | - | -
potassium diffusion extracellular to periplasm | potassium [extracellular space] ⇌ potassium [periplasm] | several | - | - | -
potassium transport via uniport reversible (facilitated diffusion), periplasmatic | potassium [periplasm] ⇌ potassium [cytosol] | several | - | - | -
potassium proton antiporter irreversible, periplasmatic | H+ [periplasm] + potassium [cytosol] → H+ [cytosol] + potassium [periplasm] | several | - | - | -
Lactulose diffusion extracellular to periplasm | Lactulose [extracellular space] ⇌ Lactulose [periplasm] | several | - | - | -
Lactulose transport via proton symport, periplasmatic | H+ [periplasm] + Lactulose [periplasm] ⇌ H+ [cytosol] + Lactulose [cytosol] | several | - | - | -
D-lactate diffusion extracellular to periplasm | D-lactate [extracellular space] ⇌ D-lactate [periplasm] | several | - | - | -
D-Lactate Transport via Proton Symport, periplasmatic | H+ [periplasm] + D-lactate [periplasm] ⇌ H+ [cytosol] + D-lactate [cytosol] | several | - | - | -
L-lactate diffusion extracellular to periplasm | L-lactate [extracellular space] ⇌ L-lactate [periplasm] | several | - | - | -
L-Lactate Reversible Transport via Proton Symport, periplasmatic | H+ [periplasm] + L-lactate [periplasm] ⇌ H+ [cytosol] + L-lactate [cytosol] | several | - | - | -
Lactose diffusion extracellular to periplasm | Lactose [extracellular space] ⇌ Lactose [periplasm] | several | - | - | -
lactose transport via ABC system (import), periplasmatic | ATP [cytosol] + H2O [cytosol] + Lactose [periplasm] → ADP [cytosol] + H+ [cytosol] + Lactose [cytosol] + phosphate [cytosol] | several | - | - | -
Lactose transport via proton symport, periplasmatic | H+ [periplasm] + Lactose [periplasm] ⇌ H+ [cytosol] + Lactose [cytosol] | several | - | - | -
L-cysteate(1-) diffusion extracellular to periplasm | L-cysteate(1-) [extracellular space] ⇌ L-cysteate(1-) [periplasm] | several | - | - | -
L-cysteate transport via ABC system, periplasmatic | L-cysteate(1-) [periplasm] + ATP [cytosol] + H2O [cytosol] → L-cysteate(1-) [cytosol] + ADP [cytosol] + H+ [cytosol] + phosphate [cytosol] | several | - | - | -
L-leucine diffusion extracellular to periplasm | L-leucine [extracellular space] ⇌ L-leucine [periplasm] | several | - | - | -
L-leucine transport via ABC system, periplasmatic | ATP [cytosol] + H2O [cytosol] + L-leucine [periplasm] → ADP [cytosol] + H+ [cytosol] + L-leucine [cytosol] + phosphate [cytosol] | several | - | - | -
L-leucine reversible transport via proton symport, periplasmatic | H+ [periplasm] + L-leucine [periplasm] ⇌ H+ [cytosol] + L-leucine [cytosol] | several | - | - | -
beta-glucuronidase reaction product export Losartan-E3174/ losartan-M6, periplasmatic | Losartan-E3174/ losartan-M6 [cytosol] → Losartan-E3174/ losartan-M6 [periplasm] | several | - | - | -
Losartan-E3174/ losartan-M6 diffusion extracellular to periplasm | Losartan-E3174/ losartan-M6 [extracellular space] ⇌ Losartan-E3174/ losartan-M6 [periplasm] | several | - | - | -
Losartan-N1-glucuronide diffusion extracellular to periplasm | Losartan-N1-glucuronide [extracellular space] ⇌ Losartan-N1-glucuronide [periplasm] | several | - | - | -
Glucuronate transport in via proton symport Losartan-N1-glucuronide, periplasmatic | H+ [periplasm] + Losartan-N1-glucuronide [periplasm] → H+ [cytosol] + Losartan-N1-glucuronide [cytosol] | several | - | - | -
Losartan-M4 (glucuronide derivative) diffusion extracellular to periplasm | Losartan-M4 (glucuronide derivative) [extracellular space] ⇌ Losartan-M4 (glucuronide derivative) [periplasm] | several | - | - | -
Glucuronate transport in via proton symport Losartan-M4 (glucuronide derivative), periplasmatic | H+ [periplasm] + Losartan-M4 (glucuronide derivative) [periplasm] → H+ [cytosol] + Losartan-M4 (glucuronide derivative) [cytosol] | several | - | - | -
Losartan-N2-glucuronide / Losartan-M7 diffusion extracellular to periplasm | Losartan-N2-glucuronide / Losartan-M7 [extracellular space] ⇌ Losartan-N2-glucuronide / Losartan-M7 [periplasm] | several | - | - | -
Glucuronate transport in via proton symport Losartan-N2-glucuronide / Losartan-M7, periplasmatic | H+ [periplasm] + Losartan-N2-glucuronide / Losartan-M7 [periplasm] → H+ [cytosol] + Losartan-N2-glucuronide / Losartan-M7 [cytosol] | several | - | - | -
beta-glucuronidase reaction product export Losartan, periplasmatic | Losartan [cytosol] → Losartan [periplasm] | several | - | - | -
Losartan diffusion extracellular to periplasm | Losartan [extracellular space] ⇌ Losartan [periplasm] | several | - | - | -
Maltohexaose diffusion extracellular to periplasm | Maltohexaose [extracellular space] ⇌ Maltohexaose [periplasm] | several | - | - | -
maltohexaose transport via ABC system, periplasmatic | ATP [cytosol] + H2O [cytosol] + Maltohexaose [periplasm] → ADP [cytosol] + H+ [cytosol] + Maltohexaose [cytosol] + phosphate [cytosol] | several | - | - | -
maltotriose diffusion extracellular to periplasm | maltotriose [extracellular space] ⇌ maltotriose [periplasm] | several | - | - | -
Maltotriose transport via ABC system, periplasmatic | ATP [cytosol] + H2O [cytosol] + maltotriose [periplasm] → ADP [cytosol] + H+ [cytosol] + maltotriose [cytosol] + phosphate [cytosol] | several | 3.6.3 | - | -
Maltose diffusion extracellular to periplasm | Maltose [extracellular space] ⇌ Maltose [periplasm] | several | - | - | -
maltose transport via ABC system, periplasmatic | ATP [cytosol] + H2O [cytosol] + Maltose [periplasm] → ADP [cytosol] + H+ [cytosol] + Maltose [cytosol] + phosphate [cytosol] | several | 3.6.3.19 | - | -
maltose transport via PEP:Pyr PTS, periplasmatic | Maltose [periplasm] + Phosphoenolpyruvate [cytosol] → Maltose 6-phosphate [cytosol] + Pyruvate [cytosol] | several | - | - | -
(S)-malate(2-) diffusion extracellular to periplasm | L-malate [extracellular space] ⇌ L-malate [periplasm] | several | - | - | -
Malate transport via proton symport (2 H), periplasmatic | 2 H+ [periplasm] + L-malate [periplasm] → 2 H+ [cytosol] + L-malate [cytosol] | several | - | - | -
D-Mannose 6-phosphate diffusion extracellular to periplasm | D-Mannose 6-phosphate [extracellular space] ⇌ D-Mannose 6-phosphate [periplasm] | several | - | - | -
Mannose-6-phosphate transport via phosphate antiport, periplasmatic | D-Mannose 6-phosphate [periplasm] + 2 phosphate [cytosol] → D-Mannose 6-phosphate [cytosol] + 2 phosphate [periplasm] | several | - | - | -
mannotriose (beta-1,4) diffusion extracellular to periplasm | mannotriose (beta-1,4) [extracellular space] ⇌ mannotriose (beta-1,4) [periplasm] | several | - | - | -
mannotriose transport via ABC transporter, periplasmatic | ATP [cytosol] + H2O [cytosol] + mannotriose (beta-1,4) [periplasm] → ADP [cytosol] + H+ [cytosol] + mannotriose (beta-1,4) [cytosol] + phosphate [cytosol] | several | - | - | -
D-Mannose diffusion extracellular to periplasm | D-Mannose [extracellular space] ⇌ D-Mannose [periplasm] | several | - | - | -
mannose transport via ABC transporter, periplasmatic | ATP [cytosol] + H2O [cytosol] + D-Mannose [periplasm] → ADP [cytosol] + H+ [cytosol] + D-Mannose [cytosol] + phosphate [cytosol] | several | - | - | -
D-mannose transport via PEP:Pyr PTS, periplasmatic | D-Mannose [periplasm] + Phosphoenolpyruvate [cytosol] → D-Mannose 6-phosphate [cytosol] + Pyruvate [cytosol] | several | - | - | -
Midazolam-Glucuronide diffusion extracellular to periplasm | Midazolam-Glucuronide [extracellular space] ⇌ Midazolam-Glucuronide [periplasm] | several | - | - | -
Glucuronate transport in via proton symport Midazolam-glucuronide, periplasmatic | H+ [periplasm] + Midazolam-Glucuronide [periplasm] → H+ [cytosol] + Midazolam-Glucuronide [cytosol] | several | - | - | -
Midazolam Glucuronide diffusion extracellular to periplasm | Midazolam Glucuronide [extracellular space] ⇌ Midazolam Glucuronide [periplasm] | several | - | - | -
Glucuronate transport in via proton symport Midazolam Glucuronide, periplasmatic | H+ [periplasm] + Midazolam Glucuronide [periplasm] → H+ [cytosol] + Midazolam Glucuronide [cytosol] | several | - | - | -
beta-glucuronidase reaction product export Midazolam, periplasmatic | Midazolam [cytosol] → Midazolam [periplasm] | several | - | - | -
Midazolam diffusion extracellular to periplasm | Midazolam [extracellular space] ⇌ Midazolam [periplasm] | several | - | - | -
Melibiose diffusion extracellular to periplasm | Melibiose [extracellular space] ⇌ Melibiose [periplasm] | several | - | - | -
Melibiose transport in via symport, reversible, periplasmatic | H+ [periplasm] + Melibiose [periplasm] ⇌ H+ [cytosol] + Melibiose [cytosol] | several | - | - | -
methanol diffusion extracellular to periplasm | methanol [extracellular space] ⇌ methanol [periplasm] | several | - | - | -
Methanol Diffusion, periplasmatic | methanol [periplasm] ⇌ methanol [cytosol] | several | - | - | -
L-methionyl-L-alanine diffusion extracellular to periplasm | L-methionyl-L-alanine [extracellular space] ⇌ L-methionyl-L-alanine [periplasm] | several | - | - | -
L-methionyl-L-alanine transport via ABC system, periplasmatic | ATP [cytosol] + H2O [cytosol] + L-methionyl-L-alanine [periplasm] → ADP [cytosol] + H+ [cytosol] + L-methionyl-L-alanine [cytosol] + phosphate [cytosol] | several | - | - | -
L-methionine-R-sulfoxide diffusion extracellular to periplasm | L-methionine-R-sulfoxide [extracellular space] ⇌ L-methionine-R-sulfoxide [periplasm] | several | - | - | -
L-methionine R-oxide transport via ABC system, periplasmatic | ATP [cytosol] + H2O [cytosol] + L-methionine-R-sulfoxide [periplasm] → ADP [cytosol] + H+ [cytosol] + L-methionine-R-sulfoxide [cytosol] + phosphate [cytosol] | several | - | - | -
L-Methionine Sulfoxide diffusion extracellular to periplasm | L-Methionine Sulfoxide [extracellular space] ⇌ L-Methionine Sulfoxide [periplasm] | several | - | - | -
L-methionine S-oxide transport via ABC system, periplasmatic | ATP [cytosol] + H2O [cytosol] + L-Methionine Sulfoxide [periplasm] → ADP [cytosol] + H+ [cytosol] + L-Methionine Sulfoxide [cytosol] + phosphate [cytosol] | several | - | - | -
D-Methionine diffusion extracellular to periplasm | D-Methionine [extracellular space] ⇌ D-Methionine [periplasm] | several | - | - | -
D-methionine transport via ABC system, periplasmatic | ATP [cytosol] + H2O [cytosol] + D-Methionine [periplasm] → ADP [cytosol] + H+ [cytosol] + D-Methionine [cytosol] + phosphate [cytosol] | several | - | - | -
L-methionine diffusion extracellular to periplasm | L-methionine [extracellular space] ⇌ L-methionine [periplasm] | several | - | - | -
magnesium diffusion extracellular to periplasm | magnesium [extracellular space] ⇌ magnesium [periplasm] | several | - | - | -
magnesium transport via ABC system, periplasmatic | ATP [cytosol] + H2O [cytosol] + magnesium [periplasm] → ADP [cytosol] + H+ [cytosol] + magnesium [cytosol] + phosphate [cytosol] | several | - | - | -
magnesium transport in/out via permease (no H+), periplasmatic | magnesium [cytosol] ⇌ magnesium [periplasm] | several | - | - | -
Misonidazole Glucuronide diffusion extracellular to periplasm | Misonidazole Glucuronide [extracellular space] ⇌ Misonidazole Glucuronide [periplasm] | several | - | - | -
Glucuronate transport in via proton symport Misonidazole Glucuronide, periplasmatic | H+ [periplasm] + Misonidazole Glucuronide [periplasm] → H+ [cytosol] + Misonidazole Glucuronide [cytosol] | several | - | - | -
beta-glucuronidase reaction product export Misonidazole, periplasmatic | Misonidazole [cytosol] → Misonidazole [periplasm] | several | - | - | -
Misonidazole diffusion extracellular to periplasm | Misonidazole [extracellular space] ⇌ Misonidazole [periplasm] | several | - | - | -
Menaquinone Secretion/ Uptake (Menaquinone 8), periplasmatic | Menaquinone 8 [cytosol] ⇌ Menaquinone 8 [periplasm] | several | - | - | -
Menaquinone 8 diffusion extracellular to periplasm | Menaquinone 8 [extracellular space] ⇌ Menaquinone 8 [periplasm] | several | - | - | -
Mn2+ diffusion extracellular to periplasm | Mn2+ [extracellular space] ⇌ Mn2+ [periplasm] | several | - | - | -
manganese transport in via proton symport, periplasmatic | H+ [periplasm] + Mn2+ [periplasm] → H+ [cytosol] + Mn2+ [cytosol] | several | - | - | -
D-Mannitol diffusion extracellular to periplasm | D-Mannitol [extracellular space] ⇌ D-Mannitol [periplasm] | several | - | - | -

Subsystem: Transport, periplasmatic